One subsystem of NM10 (wtscott31/megasphaera-mjr8396c-gem), a genome-scale metabolic model of an organism or community that the file does not name: 15 reactions and 7 genes.

1. L-Leucine:2-oxoglutarate aminotransferase, EC 2.6.1.42
   2-Oxoglutarate + L-Leucine <=> L-Glutamate + 4MOP  (cytosol)
   Genes: APHY01000072_1_29
   KEGG R01090; MetaNetX MNXR96229

2. L-Valine:2-oxoglutarate aminotransferase, EC 2.6.1.42
   2-Oxoglutarate + L-Valine <=> L-Glutamate + 3-Methyl-2-oxobutanoate  (cytosol)
   Genes: APHY01000072_1_29
   KEGG R01214; MetaNetX MNXR96230

3. L-Isoleucine:2-oxoglutarate aminotransferase, EC 2.6.1.42
   2-Oxoglutarate + L-Isoleucine <=> L-Glutamate + 3MOP  (cytosol)
   Genes: APHY01000072_1_29
   KEGG R02199; MetaNetX MNXR96228

4. 2,3-Dihydroxy-3-methylbutanoate hydro-lyase, EC 4.2.1.9
   2,3-Dihydroxy-isovalerate => H2O + 3-Methyl-2-oxobutanoate  (cytosol)
   Genes: APHY01000025_1_19
   KEGG R01209; MetaNetX MNXR106867

5. (R)-2,3-Dihydroxy-3-methylbutanoate hydro-lyase, EC 4.2.1.9
   (2R)-2,3-dihydroxy-3-methylbutanoate => H2O + 3-Methyl-2-oxobutanoate  (cytosol)
   Genes: APHY01000025_1_19

6. pyruvate:pyruvate acetaldehydetransferase (decarboxylating), EC 2.2.1.6
   2 Pyruvate + H+ => CO2 + ALCTT  (cytosol)
   Genes: APHY01000022_1_127 or APHY01000025_1_21 or APHY01000061_1_26
   KEGG R00006; MetaNetX MNXR106335

7. 2-Acetolactate pyruvate-lyase (carboxylating), EC 2.2.1.6
   ALCTT + TPP <=> Pyruvate + 2-Hydroxyethyl-ThPP  (cytosol)
   Genes: APHY01000022_1_127 or APHY01000025_1_21 or APHY01000061_1_26
   KEGG R03050; MetaNetX MNXR107912

8. pyruvate:thiamin diphosphate acetaldehydetransferase (decarboxylating), EC 2.2.1.6
   Pyruvate + H+ + TPP => CO2 + 2-Hydroxyethyl-ThPP  (cytosol)
   Genes: APHY01000022_1_127 or APHY01000025_1_21 or APHY01000061_1_26
   KEGG R00014; MetaNetX MNXR102428

9. (S)-2-Aceto-2-hydroxybutanoate pyruvate-lyase (carboxylating), EC 2.2.1.6
   2-Hydroxyethyl-ThPP + 2-Oxobutyrate <=> TPP + 2-Aceto-2-hydroxybutanoate  (cytosol)
   Genes: APHY01000022_1_127 or APHY01000025_1_21 or APHY01000061_1_26

10. (S)-2-Acetolactate pyruvate-lyase (carboxylating), EC 2.2.1.6
   TPP + (2S)-2-hydroxy-2-methyl-3-oxobutanoate <=> Pyruvate + 2-Hydroxyethyl-ThPP  (cytosol)
   Genes: APHY01000022_1_127 or APHY01000025_1_21 or APHY01000061_1_26

11. pyruvate:2-oxobutanoate acetaldehydetransferase (decarboxylating), EC 2.2.1.6
   Pyruvate + H+ + 2-Oxobutyrate => CO2 + 2-Aceto-2-hydroxybutanoate  (cytosol)
   Genes: APHY01000022_1_127 or APHY01000025_1_21 or APHY01000061_1_26

12. ketol-acid reductoisomerase (2-Acetolactate), EC 1.1.1.86
   H+ + NADPH + 2-Aceto-2-hydroxybutanoate <=> NADP + 2,3-Dihydroxy-3-methylvalerate  (cytosol)
   Genes: APHY01000025_1_22 or APHY01000061_1_27

13. (R)-2,3-Dihydroxy-3-methylpentanoate hydro-lyase, EC 4.2.1.9
   2,3-Dihydroxy-3-methylvalerate => H2O + 3MOP  (cytosol)
   Genes: APHY01000025_1_19

14. dihydroxy-acid dehydratase (2,3-dihydroxy-3-methylpentanoate), EC 4.2.1.9
   2,3-Dihydroxy-3-methylvalerate => H2O + (R)-2-Oxo-3-methylpentanoate  (cytosol)
   Genes: APHY01000025_1_19

15. pyruvate:pyruvate acetaldehydetransferase (decarboxylating), EC 2.2.1.6
   2 Pyruvate + H+ => CO2 + (2S)-2-hydroxy-2-methyl-3-oxobutanoate  (cytosol)
   Genes: APHY01000022_1_127 or APHY01000025_1_21 or APHY01000061_1_26

Genes: APHY01000022_1_127, APHY01000025_1_21, APHY01000061_1_26, APHY01000072_1_29, APHY01000025_1_19, APHY01000025_1_22, APHY01000061_1_27

Subsystem: L-isoleucine biosynthesis IV